Cardiolipin Biosynthesis CL(18:4(6Z,9Z,12Z,15Z)/18:2(9Z,12Z)/16:0/20:5(5Z,8Z,11Z,14Z,17Z)) (SMP0660434)

Organism: Rattus norvegicus
Category: Metabolite Pathway / Metabolic

Summary:
Cardiolipin (CL) is an important component of the inner mitochondrial membrane where it constitutes about 20% of the total lipid composition. It is essential for the optimal function of numerous enzymes that are involved in mitochondrial energy metabolism (Wikipedia). Cardiolipin biosynthesis occurs mainly in the mitochondria, but there also exists an alternative synthesis route for CDP-diacylglycerol that takes place in the endoplasmic reticulum. This second route may supplement this pathway. All membrane-localized enzymes are coloured dark green in the image. First, dihydroxyacetone phosphate (or glycerone phosphate) from glycolysis is used by the cytosolic enzyme glycerol-3-phosphate dehydrogenase [NAD(+)] to synthesize sn-glycerol 3-phosphate. Second, the mitochondrial outer membrane enzyme glycerol-3-phosphate acyltransferase esterifies an acyl-group to the sn-1 position of sn-glycerol 3-phosphate to form 1-acyl-sn-glycerol 3-phosphate (lysophosphatidic acid or LPA). Third, the enzyme 1-acyl-sn-glycerol-3-phosphate acyltransferase converts LPA into phosphatidic acid (PA or 1,2-diacyl-sn-glycerol 3-phosphate) by esterifying an acyl-group to the sn-2 position of the glycerol backbone. PA is then transferred to the inner mitochondrial membrane to continue cardiolipin synthesis. Fourth, magnesium-dependent phosphatidate cytidylyltransferase catalyzes the conversion of PA into CDP-diacylglycerol. Fifth, CDP-diacylglycerol--glycerol-3-phosphate 3-phosphatidyltransferase synthesizes phosphatidylglycerophosphate (PGP). Sixth, phosphatidylglycerophosphatase and protein-tyrosine phosphatase dephosphorylates PGP to form phosphatidylglycerol (PG). Last, cardiolipin synthase catalyzes the synthesis of cardiolipin by transferring a phosphatidyl group from a second CDP-diacylglycerol to PG. It requires a divalent metal cation cofactor.

References:
PMID 15057822, PMID 22673903, PMID 15489334, PMID 15632090